Rhizobium_SEED_model (davidarturolr/BCOM4102): Porphyrin and chlorophyll metabolism
Organism: an organism or community that the file does not name
25 reactions and 1 gene.
The model file names no subsystems; reactions are grouped by the subsystem or pathway that their identifiers have in BiGG, VMH, KEGG or MetaCyc, so a group may be only a fragment of its pathway.

1. Hydroxymethylbilane hydro-lyase(cyclizing) (rxn02264_c0), EC 4.2.1.75
   Hydroxymethylbilane ⇌ H2O + UroporphyrinogenIII  (cytosol_0)
   Genes: fig|6666666.757264.peg.722

2. protoheme ferro lyase protoporphyrin forming (rxn00224_c0), EC 4.99.1.1
   Heme + 2 H+ → Fe2+ + Protoporphyrin  (cytosol_0)
   Genes: unknown gene

3. Protoporphyrinogen-IX:oxygen oxidoreductase (rxn02304_c0), EC 1.3.3.4
   2 Protoporphyrin + 6 H2O → 2 ProtoporphyrinogenIX + 3 O2  (cytosol_0)
   Genes: unknown gene

4. Coproporphyrinogen:oxygen oxidoreductase(decarboxylating) (rxn02303_c0), EC 1.3.3.3
   2 CO2 + ProtoporphyrinogenIX + 2 H2O → 2 H+ + CoproporphyrinogenIII + O2  (cytosol_0)
   Genes: unknown gene

5. Uroporphyrinogen-III carboxy-lyase (rxn02288_c0), EC 4.1.1.37
   4 CO2 + CoproporphyrinogenIII → 4 H+ + UroporphyrinogenIII  (cytosol_0)
   Genes: unknown gene

6. S-Adenosyl-L-methionine:uroporphyrin-III C-methyltransferase (rxn02056_c0), EC 4.99.1.4
   Sirohydrochlorin + Fe2+ → 2 H+ + Siroheme  (cytosol_0)
   Genes: unknown gene

7. Fe(II):oxygen oxidoreductase (rxn00056_c0), EC 1.16.3.1
   2 H2O + 4 fe3 → O2 + 4 Fe2+ + 4 H+  (cytosol_0)
   Genes: unknown gene

8. hydrogenobyrinic acid a c diamide cobalt cobalt ligase ADP forming (rxn10476_c0), EC 6.6.1.2
   2 H+ + Phosphate + ADP + Cob(II)yrinate diamide → Hydrogenobyrinate diamide + Co2+ + H2O + ATP  (cytosol_0)
   Genes: unknown gene

9. Nicotinate nucleotide dimethylbenzimidazole phospho D ribosyltransferase (rxn02897_c0), EC 2.4.2.21
   Nicotinate ribonucleotide + Dimethylbenzimidazole → Niacin + alpha-Ribazole 5'-phosphate + H+  (cytosol_0)
   Genes: unknown gene

10. alpha-ribazole 5-phosphate phosphatase (rxn03150_c0), EC 3.1.3.73
   alpha-Ribazole 5'-phosphate + H2O → Phosphate + alpha-Ribazole  (cytosol_0)
   Genes: unknown gene

11. Adenosylcobalamin 5'-phosphate synthase (rxn03538_c0), EC 2.7.8.26
   Adenosylcobinamide-GDP + alpha-Ribazole → Calomide + GMP + H+  (cytosol_0)
   Genes: unknown gene

12. ATP:cobinamide Cobeta-adenosyltransferase (rxn05029_c0), EC 2.5.1.17
   H+ + Cobinamide + ATP → Triphosphate + Adenosyl cobinamide  (cytosol_0)
   Genes: unknown gene

13. ATP:cob(I)yrinic acid-a,c-diamide Cobeta-adenosyltransferase (rxn03535_c0), EC 2.5.1.17
   Adenosyl cobyrinate diamide + Triphosphate → ATP + H+ + Cob(I)yrinate diamide  (cytosol_0)
   Genes: unknown gene

14. Adenosyl cobinamide kinase (rxn03536_c0), EC 2.7.1.156
   ATP + Adenosyl cobinamide → Adenosyl cobinamide phosphate + ADP + H+  (cytosol_0)
   Genes: unknown gene

15. Adenosyl cobinamide phosphate guanyltransferase (rxn03537_c0), EC 2.7.7.62
   GTP + Adenosyl cobinamide phosphate → H+ + PPi + Adenosylcobinamide-GDP  (cytosol_0)
   Genes: unknown gene

16. adenosylcobyric acid:(R)-1-aminopropan-2-ol ligase (ADP-forming) (rxn05054_c0), EC 6.3.1.10
   H+ + Adenosyl cobinamide + Phosphate + ADP → Adenosylcobyric acid + 1-Aminopropan-2-ol + ATP  (cytosol_0)
   Genes: unknown gene

17. adenosylcobyric acid synthase (glutamine-hydrolysing) (rxn03540_c0), EC 6.3.5.10
   Adenosylcobyric acid + 4 ADP + 4 H+ + 4 Phosphate + 4 L-Glutamate → 4 H2O + Adenosyl cobyrinate diamide + 4 ATP + 4 L-Glutamine  (cytosol_0)
   Genes: unknown gene

18. S-Adenosyl-L-methionine:precorrin-4 C20-methyltransferase (rxn02775_c0), EC 2.1.1.130
   S-Adenosyl-homocysteine + H+ + Precorrin 3A → Precorrin 2 + S-Adenosyl-L-methionine  (cytosol_0)
   Genes: unknown gene

19. S-Adenosyl-L-methionine:uroporphyrin-III C-methyltransferase (rxn02774_c0), EC 1.3.1.76
   Precorrin 2 + NAD → NADH + Sirohydrochlorin + 2 H+  (cytosol_0)
   Genes: unknown gene

20. Precorrin 8X 11,12-methylmutase (rxn03512_c0), EC 5.4.1.2, 5.4.99.61
   Hydrogenobyrinate → Precorrin 8 + 3 H+  (cytosol_0)
   Genes: unknown gene

21. S Adenosyl L methionine 1 precorrin 6Y C5 15 methyltransferase C 12 decarboxylating (rxn03491_c0), EC 2.1.1.132
   2 H+ + Precorrin 8 + CO2 + 2 S-Adenosyl-homocysteine → 2 S-Adenosyl-L-methionine + Precorrin 6B  (cytosol_0)
   Genes: unknown gene

22. precorrin-6Y:NADP+ oxidoreductase (rxn03492_c0), EC 1.3.1.54
   NADP + Precorrin 6B → H+ + NADPH + Precorrin 6A  (cytosol_0)
   Genes: unknown gene

23. Precorrin 5 <=> Precorrin 6X (rxn03534_c0), EC 2.1.1.152
   Precorrin 6A + Acetate + 2 H+ + S-Adenosyl-homocysteine → S-Adenosyl-L-methionine + Precorrin 5 + H2O  (cytosol_0)
   Genes: unknown gene

24. S-adenosyl-L-methionine:precorrin-4 C11 methyltransferase (rxn03514_c0), EC 2.1.1.133
   Precorrin 5 + H+ + S-Adenosyl-homocysteine → S-Adenosyl-L-methionine + Precorrin 4  (cytosol_0)
   Genes: unknown gene

25. S-Adenosyl-L-methionine:precorrin-3B C17-methyltransferase (rxn03513_c0), EC 2.1.1.131
   2 H+ + Precorrin 4 + S-Adenosyl-homocysteine → Precorrin 3B + S-Adenosyl-L-methionine  (cytosol_0)
   Genes: unknown gene